Transport in an organism or community that the file does not name
Subsystem of Terrisporobacter.1_gf (freiburgermsu/MSCommunity), a genome-scale metabolic model of an organism or community that the file does not name. It holds 163 reactions and 179 genes.
The model file names no subsystems; reactions are grouped by the subsystem or pathway that their identifiers have in BiGG, VMH, KEGG or MetaCyc, so a group may be only a fragment of its pathway.

1. ADNt2r
   H+ [extracellular] + Adenosine [extracellular] ⇌ H+ [cytosol] + Adenosine [cytosol]
   Genes: a039c1ac15b3f4bc5cf1db8a5f1cc0fd_2795

2. Transport of dicarboxylates, extracellular, EC 2.A.56.-.-
   H+ [extracellular] + Fumarate [extracellular] ⇌ H+ [cytosol] + Fumarate [cytosol]
   Genes: a039c1ac15b3f4bc5cf1db8a5f1cc0fd_6430

3. nitrite transport in via proton symport, reversible
   H+ [extracellular] + Nitrite [extracellular] ⇌ H+ [cytosol] + Nitrite [cytosol]
   Genes: a039c1ac15b3f4bc5cf1db8a5f1cc0fd_462 or a039c1ac15b3f4bc5cf1db8a5f1cc0fd_6060

4. D-galactose transport via ABC system
   H2O [cytosol] + ATP [cytosol] + Galactose [extracellular] → ADP [cytosol] + Phosphate [cytosol] + H+ [cytosol] + Galactose [cytosol]
   Genes: a039c1ac15b3f4bc5cf1db8a5f1cc0fd_3903 and a039c1ac15b3f4bc5cf1db8a5f1cc0fd_3975

5. Transport of succinate, extracellular, EC 2.A.56.-.-
   Succinate [extracellular] + H+ [extracellular] ⇌ Succinate [cytosol] + H+ [cytosol]
   Genes: a039c1ac15b3f4bc5cf1db8a5f1cc0fd_6430 or a039c1ac15b3f4bc5cf1db8a5f1cc0fd_2555

6. 4-Hydroxybenzoate transport via proton symport
   H+ [extracellular] + 4-Hydroxybenzoate [extracellular] ⇌ H+ [cytosol] + 4-Hydroxybenzoate [cytosol]
   Genes: a039c1ac15b3f4bc5cf1db8a5f1cc0fd_6728

7. L-methionine R-oxide transport via ABC system
   H2O [cytosol] + ATP [cytosol] + L-methionine R-oxide [extracellular] → ADP [cytosol] + Phosphate [cytosol] + H+ [cytosol] + L-methionine R-oxide [cytosol]
   Genes: a039c1ac15b3f4bc5cf1db8a5f1cc0fd_2532 and a039c1ac15b3f4bc5cf1db8a5f1cc0fd_256

8. arsenobetaine transport in via proton symport
   H+ [extracellular] + ARSENOBETAINE [extracellular] ⇌ H+ [cytosol] + ARSENOBETAINE [cytosol]
   Genes: a039c1ac15b3f4bc5cf1db8a5f1cc0fd_1027

9. oligopeptide-transporting ATPase, EC 3.6.3.23, 3.A.1.5.-
   H2O [cytosol] + ATP [cytosol] + L-alanylglycine [extracellular] → ADP [cytosol] + Phosphate [cytosol] + H+ [cytosol] + L-alanylglycine [cytosol]
   Genes: a039c1ac15b3f4bc5cf1db8a5f1cc0fd_5012 and a039c1ac15b3f4bc5cf1db8a5f1cc0fd_3947

10. Dipeptide transport via ABC system (ala-thr), EC 3.A.1.5.-
   H2O [cytosol] + ATP [cytosol] + ala-L-Thr-L [extracellular] → ADP [cytosol] + Phosphate [cytosol] + H+ [cytosol] + ala-L-Thr-L [cytosol]
   Genes: a039c1ac15b3f4bc5cf1db8a5f1cc0fd_5012 and a039c1ac15b3f4bc5cf1db8a5f1cc0fd_3947

11. phosphate ABC transporter permease protein
   PPi [cytosol] + H+ [cytosol] → PPi [extracellular] + H+ [extracellular]
   Genes: a039c1ac15b3f4bc5cf1db8a5f1cc0fd_5822

12. Dipeptide transport via ABC system (ala-glu), EC 3.A.1.5.-
   H2O [cytosol] + ATP [cytosol] + ala-L-glu-L [extracellular] → ADP [cytosol] + Phosphate [cytosol] + H+ [cytosol] + ala-L-glu-L [cytosol]
   Genes: a039c1ac15b3f4bc5cf1db8a5f1cc0fd_5012 and a039c1ac15b3f4bc5cf1db8a5f1cc0fd_3947

13. calcium efflux  via ABC system, EC 3.6.3.-, 3.6.3.8, 7.2.2.h
   H2O [cytosol] + ATP [cytosol] + Ca2+ [cytosol] → ADP [cytosol] + Phosphate [cytosol] + Ca2+ [extracellular] + H+ [cytosol]
   Genes: a039c1ac15b3f4bc5cf1db8a5f1cc0fd_5887 and a039c1ac15b3f4bc5cf1db8a5f1cc0fd_26

14. calcium transport in/out via proton antiporter, EC 2.A.19.-.-
   Ca2+ [cytosol] + H+ [extracellular] ⇌ Ca2+ [extracellular] + H+ [cytosol]
   Genes: a039c1ac15b3f4bc5cf1db8a5f1cc0fd_5374 or a039c1ac15b3f4bc5cf1db8a5f1cc0fd_5698 or a039c1ac15b3f4bc5cf1db8a5f1cc0fd_435

15. INSt2r
   H+ [extracellular] + Inosine [extracellular] ⇌ H+ [cytosol] + Inosine [cytosol]
   Genes: a039c1ac15b3f4bc5cf1db8a5f1cc0fd_2795

16. ATP phosphohydrolase (glycerol-3-phosphate-importing), EC 3.6.3.20, 7.6.2.j
   H2O [cytosol] + ATP [cytosol] + Glycerol-3-phosphate [extracellular] → ADP [cytosol] + Phosphate [cytosol] + H+ [cytosol] + Glycerol-3-phosphate [cytosol]
   Genes: a039c1ac15b3f4bc5cf1db8a5f1cc0fd_6051 and a039c1ac15b3f4bc5cf1db8a5f1cc0fd_4574 and a039c1ac15b3f4bc5cf1db8a5f1cc0fd_4859 and a039c1ac15b3f4bc5cf1db8a5f1cc0fd_4447

17. Na+/glutamate symport
   L-Glutamate [extracellular] + Na+ [extracellular] ⇌ L-Glutamate [cytosol] + Na+ [cytosol]
   Genes: a039c1ac15b3f4bc5cf1db8a5f1cc0fd_5783 or a039c1ac15b3f4bc5cf1db8a5f1cc0fd_5216 or a039c1ac15b3f4bc5cf1db8a5f1cc0fd_6158 or a039c1ac15b3f4bc5cf1db8a5f1cc0fd_849

18. Transport of cytidine, extracellular
   H+ [extracellular] + Cytidine [extracellular] ⇌ H+ [cytosol] + Cytidine [cytosol]
   Genes: a039c1ac15b3f4bc5cf1db8a5f1cc0fd_2795

19. nonpolar-amino-acid-transporting ATPase, EC 3.6.3.22
   H2O [cytosol] + ATP [cytosol] + L-Leucine [extracellular] → ADP [cytosol] + Phosphate [cytosol] + H+ [cytosol] + L-Leucine [cytosol]
   Genes: a039c1ac15b3f4bc5cf1db8a5f1cc0fd_3697 and a039c1ac15b3f4bc5cf1db8a5f1cc0fd_3817 and a039c1ac15b3f4bc5cf1db8a5f1cc0fd_4487 and a039c1ac15b3f4bc5cf1db8a5f1cc0fd_5429 and a039c1ac15b3f4bc5cf1db8a5f1cc0fd_5457

20. Transport of thymidine, extracellular
   H+ [extracellular] + Thymidine [extracellular] ⇌ H+ [cytosol] + Thymidine [cytosol]
   Genes: a039c1ac15b3f4bc5cf1db8a5f1cc0fd_2795

21. chromate transport out via proton antiport, EC 2.A.51.-.-
   H+ [extracellular] + chromate [cytosol] ⇌ H+ [cytosol] + chromate [extracellular]
   Genes: a039c1ac15b3f4bc5cf1db8a5f1cc0fd_5634 or a039c1ac15b3f4bc5cf1db8a5f1cc0fd_437

22. oligopeptide-transporting ATPase, EC 3.6.3.23, 3.A.1.5.-
   H2O [cytosol] + ATP [cytosol] + Cys-Gly [extracellular] → ADP [cytosol] + Phosphate [cytosol] + H+ [cytosol] + Cys-Gly [cytosol]
   Genes: a039c1ac15b3f4bc5cf1db8a5f1cc0fd_5012 and a039c1ac15b3f4bc5cf1db8a5f1cc0fd_4449 and a039c1ac15b3f4bc5cf1db8a5f1cc0fd_3947 and a039c1ac15b3f4bc5cf1db8a5f1cc0fd_2239 and a039c1ac15b3f4bc5cf1db8a5f1cc0fd_1070

23. Ammonia transport via diffusion
   NH3 [extracellular] ⇌ NH3 [cytosol]
   Genes: a039c1ac15b3f4bc5cf1db8a5f1cc0fd_3339 or a039c1ac15b3f4bc5cf1db8a5f1cc0fd_3855

24. nickel transport via ABC system, EC 3.6.3.24, 7.2.2.i
   H2O [cytosol] + ATP [cytosol] + Ni2+ [extracellular] → ADP [cytosol] + Phosphate [cytosol] + H+ [cytosol] + Ni2+ [cytosol]
   Genes: a039c1ac15b3f4bc5cf1db8a5f1cc0fd_3869 and a039c1ac15b3f4bc5cf1db8a5f1cc0fd_909 and a039c1ac15b3f4bc5cf1db8a5f1cc0fd_4530 and a039c1ac15b3f4bc5cf1db8a5f1cc0fd_4138 and a039c1ac15b3f4bc5cf1db8a5f1cc0fd_910 and a039c1ac15b3f4bc5cf1db8a5f1cc0fd_5114 and a039c1ac15b3f4bc5cf1db8a5f1cc0fd_1068 and a039c1ac15b3f4bc5cf1db8a5f1cc0fd_1704 and a039c1ac15b3f4bc5cf1db8a5f1cc0fd_2171 and a039c1ac15b3f4bc5cf1db8a5f1cc0fd_4764 and a039c1ac15b3f4bc5cf1db8a5f1cc0fd_4795 and a039c1ac15b3f4bc5cf1db8a5f1cc0fd_479

25. hexanesulfonate transport via ABC system
   H2O [cytosol] + ATP [cytosol] + hexanesulfonate [extracellular] → ADP [cytosol] + Phosphate [cytosol] + H+ [cytosol] + hexanesulfonate [cytosol]
   Genes: a039c1ac15b3f4bc5cf1db8a5f1cc0fd_3226

26. potassium irreversible transport via proton symporter, EC 2.A.37.-.-
   H+ [extracellular] + K+ [extracellular] ⇌ H+ [cytosol] + K+ [cytosol]
   Genes: a039c1ac15b3f4bc5cf1db8a5f1cc0fd_5367 or a039c1ac15b3f4bc5cf1db8a5f1cc0fd_5237 or a039c1ac15b3f4bc5cf1db8a5f1cc0fd_5593

27. oligopeptide-transporting ATPase, EC 3.6.3.23, 3.A.1.5.-
   H2O [cytosol] + ATP [cytosol] + Gly-Met [extracellular] → ADP [cytosol] + Phosphate [cytosol] + H+ [cytosol] + Gly-Met [cytosol]
   Genes: a039c1ac15b3f4bc5cf1db8a5f1cc0fd_5012 and a039c1ac15b3f4bc5cf1db8a5f1cc0fd_3947

28. phosphate-transporting ATPase, EC 3.6.3.27, 3.A.1.7.-, 7.3.2.1
   H2O [cytosol] + ATP [cytosol] + Phosphate [extracellular] → ADP [cytosol] + 2 Phosphate [cytosol] + H+ [cytosol]
   Genes: (a039c1ac15b3f4bc5cf1db8a5f1cc0fd_2715 and a039c1ac15b3f4bc5cf1db8a5f1cc0fd_1504 and a039c1ac15b3f4bc5cf1db8a5f1cc0fd_866 and a039c1ac15b3f4bc5cf1db8a5f1cc0fd_842) or a039c1ac15b3f4bc5cf1db8a5f1cc0fd_3295 or a039c1ac15b3f4bc5cf1db8a5f1cc0fd_1240

29. nonpolar-amino-acid-transporting ATPase, EC 3.6.3.22
   H2O [cytosol] + ATP [cytosol] + L-Methionine [extracellular] → ADP [cytosol] + Phosphate [cytosol] + L-Methionine [cytosol] + H+ [cytosol]
   Genes: a039c1ac15b3f4bc5cf1db8a5f1cc0fd_256 and a039c1ac15b3f4bc5cf1db8a5f1cc0fd_2532 and (a039c1ac15b3f4bc5cf1db8a5f1cc0fd_4054 or a039c1ac15b3f4bc5cf1db8a5f1cc0fd_434)

30. Transport of citrate, extracellular, EC 2.A.1.6.-
   H+ [extracellular] + Citrate [extracellular] ⇌ H+ [cytosol] + Citrate [cytosol]
   Genes: a039c1ac15b3f4bc5cf1db8a5f1cc0fd_5681

31. Transport of deoxyadenosine, extracellular
   H+ [extracellular] + Deoxyadenosine [extracellular] ⇌ H+ [cytosol] + Deoxyadenosine [cytosol]
   Genes: a039c1ac15b3f4bc5cf1db8a5f1cc0fd_2795

32. Uridine permease
   H+ [extracellular] + Uridine [extracellular] ⇌ H+ [cytosol] + Uridine [cytosol]
   Genes: a039c1ac15b3f4bc5cf1db8a5f1cc0fd_2795

33. oligopeptide-transporting ATPase, EC 3.6.3.23, 3.A.1.5.-
   H2O [cytosol] + ATP [cytosol] + ala-L-asp-L [extracellular] → ADP [cytosol] + Phosphate [cytosol] + H+ [cytosol] + ala-L-asp-L [cytosol]
   Genes: a039c1ac15b3f4bc5cf1db8a5f1cc0fd_5012 and a039c1ac15b3f4bc5cf1db8a5f1cc0fd_3947

34. Transport of deoxycytidine, extracellular
   H+ [extracellular] + Deoxycytidine [extracellular] ⇌ H+ [cytosol] + Deoxycytidine [cytosol]
   Genes: a039c1ac15b3f4bc5cf1db8a5f1cc0fd_4446 or a039c1ac15b3f4bc5cf1db8a5f1cc0fd_2795

35. melibiose transport in via symport
   H+ [extracellular] + Melibiose [extracellular] ⇌ H+ [cytosol] + Melibiose [cytosol]
   Genes: a039c1ac15b3f4bc5cf1db8a5f1cc0fd_4090

36. ethanesulfonate transport via ABC system
   H2O [cytosol] + ATP [cytosol] + ethanesulfonate [extracellular] → ADP [cytosol] + Phosphate [cytosol] + H+ [cytosol] + ethanesulfonate [cytosol]
   Genes: a039c1ac15b3f4bc5cf1db8a5f1cc0fd_3226

37. Galactitol transport via PEP:Pyr PTS
   Phosphoenolpyruvate [cytosol] + Dulcose [extracellular] ⇌ Pyruvate [cytosol] + Galactitol 1-phosphate [cytosol]
   Genes: a039c1ac15b3f4bc5cf1db8a5f1cc0fd_1959 and a039c1ac15b3f4bc5cf1db8a5f1cc0fd_393 and a039c1ac15b3f4bc5cf1db8a5f1cc0fd_1547

38. rxn11342
   Phosphoenolpyruvate [cytosol] + Galactose [extracellular] ⇌ Pyruvate [cytosol] + 6-Phospho-D-galactose [cytosol]
   Genes: a039c1ac15b3f4bc5cf1db8a5f1cc0fd_3366 and a039c1ac15b3f4bc5cf1db8a5f1cc0fd_5034 and a039c1ac15b3f4bc5cf1db8a5f1cc0fd_4087

39. cellobiose transport via PEP:Pyr PTS
   Phosphoenolpyruvate [cytosol] + CELB [extracellular] ⇌ Pyruvate [cytosol] + cellobiose 6-phoshate [cytosol]
   Genes: a039c1ac15b3f4bc5cf1db8a5f1cc0fd_1282 and a039c1ac15b3f4bc5cf1db8a5f1cc0fd_1395 and a039c1ac15b3f4bc5cf1db8a5f1cc0fd_1114

40. pyruvate reversible transport via proton symport
   Pyruvate [extracellular] + H+ [extracellular] ⇌ Pyruvate [cytosol] + H+ [cytosol]

41. ATP phosphohydrolase (taurine-importing), EC 3.6.3.36, 3.A.1.17.-
   H2O [cytosol] + ATP [cytosol] + Taurine [extracellular] → ADP [cytosol] + Phosphate [cytosol] + H+ [cytosol] + Taurine [cytosol]
   Genes: a039c1ac15b3f4bc5cf1db8a5f1cc0fd_4721 and a039c1ac15b3f4bc5cf1db8a5f1cc0fd_3226

42. Gly-Phe ABC transporters, EC 3.A.1.5.-
   H2O [cytosol] + ATP [cytosol] + Gly-Phe [extracellular] → ADP [cytosol] + Phosphate [cytosol] + H+ [cytosol] + Gly-Phe [cytosol]
   Genes: a039c1ac15b3f4bc5cf1db8a5f1cc0fd_5012 and a039c1ac15b3f4bc5cf1db8a5f1cc0fd_3947

43. spermidine transport via ABC system, EC 3.6.3.31
   H2O [cytosol] + ATP [cytosol] + Spermidine [extracellular] → ADP [cytosol] + Phosphate [cytosol] + H+ [cytosol] + Spermidine [cytosol]
   Genes: a039c1ac15b3f4bc5cf1db8a5f1cc0fd_2069 and a039c1ac15b3f4bc5cf1db8a5f1cc0fd_1548 and a039c1ac15b3f4bc5cf1db8a5f1cc0fd_5049 and a039c1ac15b3f4bc5cf1db8a5f1cc0fd_702 and a039c1ac15b3f4bc5cf1db8a5f1cc0fd_1355

44. D-xylose transport in via proton symport
   H+ [extracellular] + Xylose [extracellular] ⇌ H+ [cytosol] + Xylose [cytosol]
   Genes: a039c1ac15b3f4bc5cf1db8a5f1cc0fd_4799

45. acetate reversible transport via proton symport, EC 2.A.1.13.-
   Acetate [extracellular] + H+ [extracellular] ⇌ Acetate [cytosol] + H+ [cytosol]
   Genes: a039c1ac15b3f4bc5cf1db8a5f1cc0fd_2555

46. ferrichrome transport via ABC system
   H2O [cytosol] + ATP [cytosol] + Ferrichrome [extracellular] → ADP [cytosol] + Phosphate [cytosol] + H+ [cytosol] + Ferrichrome [cytosol]
   Genes: a039c1ac15b3f4bc5cf1db8a5f1cc0fd_2490

47. D-methionine transport via ABC system, EC 7.4.2.j
   H2O [cytosol] + ATP [cytosol] + D-Methionine [extracellular] → ADP [cytosol] + Phosphate [cytosol] + H+ [cytosol] + D-Methionine [cytosol]
   Genes: a039c1ac15b3f4bc5cf1db8a5f1cc0fd_2532 and a039c1ac15b3f4bc5cf1db8a5f1cc0fd_256

48. L-alanine transport in via proton symport
   L-Alanine [extracellular] + H+ [extracellular] ⇌ L-Alanine [cytosol] + H+ [cytosol]
   Genes: a039c1ac15b3f4bc5cf1db8a5f1cc0fd_6410 or a039c1ac15b3f4bc5cf1db8a5f1cc0fd_528

49. Alanine-Sodium symporter
   L-Alanine [extracellular] + Na+ [extracellular] ⇌ L-Alanine [cytosol] + Na+ [cytosol]
   Genes: a039c1ac15b3f4bc5cf1db8a5f1cc0fd_6410 or a039c1ac15b3f4bc5cf1db8a5f1cc0fd_528

50. Gly-Cys ABC transporters, EC 3.A.1.5.-
   H2O [cytosol] + ATP [cytosol] + Gly-Cys [extracellular] → ADP [cytosol] + Phosphate [cytosol] + H+ [cytosol] + Gly-Cys [cytosol]
   Genes: a039c1ac15b3f4bc5cf1db8a5f1cc0fd_5012 and a039c1ac15b3f4bc5cf1db8a5f1cc0fd_1251 and a039c1ac15b3f4bc5cf1db8a5f1cc0fd_2278 and a039c1ac15b3f4bc5cf1db8a5f1cc0fd_3947

51. putrescine transport via ABC system, EC 3.6.3.31
   H2O [cytosol] + ATP [cytosol] + Putrescine [extracellular] → ADP [cytosol] + Phosphate [cytosol] + H+ [cytosol] + Putrescine [cytosol]
   Genes: a039c1ac15b3f4bc5cf1db8a5f1cc0fd_702 and a039c1ac15b3f4bc5cf1db8a5f1cc0fd_2069 and a039c1ac15b3f4bc5cf1db8a5f1cc0fd_1548 and a039c1ac15b3f4bc5cf1db8a5f1cc0fd_5049 and a039c1ac15b3f4bc5cf1db8a5f1cc0fd_1355

52. Xanthine ion-coupled transport, EC 2.A.40.-.-
   H+ [extracellular] + XAN [extracellular] ⇌ H+ [cytosol] + XAN [cytosol]
   Genes: a039c1ac15b3f4bc5cf1db8a5f1cc0fd_2899 or a039c1ac15b3f4bc5cf1db8a5f1cc0fd_3084

53. oligopeptide-transporting ATPase, EC 3.6.3.23, 3.A.1.5.-
   H2O [cytosol] + ATP [cytosol] + Gly-Gln [extracellular] → ADP [cytosol] + Phosphate [cytosol] + H+ [cytosol] + Gly-Gln [cytosol]
   Genes: a039c1ac15b3f4bc5cf1db8a5f1cc0fd_5012 and a039c1ac15b3f4bc5cf1db8a5f1cc0fd_3947

54. allantoin transport in via proton symport
   H+ [extracellular] + Allantoin [extracellular] ⇌ H+ [cytosol] + Allantoin [cytosol]
   Genes: a039c1ac15b3f4bc5cf1db8a5f1cc0fd_3468

55. riboflavin transport in via proton symport
   H+ [extracellular] + Riboflavin [extracellular] ⇌ H+ [cytosol] + Riboflavin [cytosol]
   Genes: a039c1ac15b3f4bc5cf1db8a5f1cc0fd_1176

56. L-arabinose transport via ABC system
   H2O [cytosol] + ATP [cytosol] + L-Arabinose [extracellular] → ADP [cytosol] + Phosphate [cytosol] + H+ [cytosol] + L-Arabinose [cytosol]
   Genes: a039c1ac15b3f4bc5cf1db8a5f1cc0fd_5453 and a039c1ac15b3f4bc5cf1db8a5f1cc0fd_2245 and a039c1ac15b3f4bc5cf1db8a5f1cc0fd_2203 and a039c1ac15b3f4bc5cf1db8a5f1cc0fd_2991

57. ATP phosphohydrolase (disaccharide-importing), EC 3.6.3.18
   H2O [cytosol] + ATP [cytosol] + Amylotriose [extracellular] → ADP [cytosol] + Phosphate [cytosol] + H+ [cytosol] + Amylotriose [cytosol]
   Genes: a039c1ac15b3f4bc5cf1db8a5f1cc0fd_4254

58. ATP phosphohydrolase (vitamin B12-importing), EC 3.6.3.33
   H2O [cytosol] + ATP [cytosol] + Vitamin B12r [extracellular] → ADP [cytosol] + Phosphate [cytosol] + H+ [cytosol] + Vitamin B12r [cytosol]
   Genes: a039c1ac15b3f4bc5cf1db8a5f1cc0fd_5641 and a039c1ac15b3f4bc5cf1db8a5f1cc0fd_4298

59. D-alanine transport via proton symport, EC 2.A.3.1.-
   H+ [extracellular] + D-Alanine [extracellular] ⇌ H+ [cytosol] + D-Alanine [cytosol]
   Genes: a039c1ac15b3f4bc5cf1db8a5f1cc0fd_6410 or a039c1ac15b3f4bc5cf1db8a5f1cc0fd_528

60. cytosine transport in via proton symport
   H+ [extracellular] + Cytosine [extracellular] ⇌ H+ [cytosol] + Cytosine [cytosol]
   Genes: a039c1ac15b3f4bc5cf1db8a5f1cc0fd_5971 or a039c1ac15b3f4bc5cf1db8a5f1cc0fd_3468

61. Na+ Glutamine symporter
   L-Glutamine [extracellular] + Na+ [extracellular] ⇌ L-Glutamine [cytosol] + Na+ [cytosol]
   Genes: a039c1ac15b3f4bc5cf1db8a5f1cc0fd_2727

62. D-mannose transport via PEP:Pyr PTS
   Phosphoenolpyruvate [cytosol] + D-Mannose [extracellular] → Pyruvate [cytosol] + D-mannose-6-phosphate [cytosol]
   Genes: a039c1ac15b3f4bc5cf1db8a5f1cc0fd_5458 and a039c1ac15b3f4bc5cf1db8a5f1cc0fd_1959 and a039c1ac15b3f4bc5cf1db8a5f1cc0fd_5670 and a039c1ac15b3f4bc5cf1db8a5f1cc0fd_4905 and a039c1ac15b3f4bc5cf1db8a5f1cc0fd_5043 and a039c1ac15b3f4bc5cf1db8a5f1cc0fd_4378 and a039c1ac15b3f4bc5cf1db8a5f1cc0fd_4294 and a039c1ac15b3f4bc5cf1db8a5f1cc0fd_5671

63. Thiamine transporter
   H+ [extracellular] + Thiamin [extracellular] ⇌ H+ [cytosol] + Thiamin [cytosol]
   Genes: a039c1ac15b3f4bc5cf1db8a5f1cc0fd_3468

64. Maltose-ABC transport, EC 3.6.3.18, 3.6.3.19, 3.A.1.1.-
   H2O [cytosol] + ATP [cytosol] + Maltose [extracellular] → ADP [cytosol] + Phosphate [cytosol] + H+ [cytosol] + Maltose [cytosol]
   Genes: (a039c1ac15b3f4bc5cf1db8a5f1cc0fd_5042 and a039c1ac15b3f4bc5cf1db8a5f1cc0fd_4566 and a039c1ac15b3f4bc5cf1db8a5f1cc0fd_3423) or (a039c1ac15b3f4bc5cf1db8a5f1cc0fd_4254 and a039c1ac15b3f4bc5cf1db8a5f1cc0fd_5365) or (a039c1ac15b3f4bc5cf1db8a5f1cc0fd_1306 and a039c1ac15b3f4bc5cf1db8a5f1cc0fd_5453 and a039c1ac15b3f4bc5cf1db8a5f1cc0fd_346)

65. L-lactate reversible transport via proton symport
   H+ [extracellular] + L-Lactate [extracellular] ⇌ H+ [cytosol] + L-Lactate [cytosol]
   Genes: a039c1ac15b3f4bc5cf1db8a5f1cc0fd_5835

66. Isethionate transport via ABC system
   H2O [cytosol] + ATP [cytosol] + Isethionate [extracellular] → ADP [cytosol] + Phosphate [cytosol] + H+ [cytosol] + Isethionate [cytosol]
   Genes: a039c1ac15b3f4bc5cf1db8a5f1cc0fd_3226

67. butanesulfonate transport via ABC system
   H2O [cytosol] + ATP [cytosol] + butanesulfonate [extracellular] → ADP [cytosol] + Phosphate [cytosol] + H+ [cytosol] + butanesulfonate [cytosol]
   Genes: a039c1ac15b3f4bc5cf1db8a5f1cc0fd_3226

68. Inorganic phosphate transporter, EC 2.A.20.-.-
   Phosphate [cytosol] + H+ [cytosol] → Phosphate [extracellular] + H+ [extracellular]
   Genes: a039c1ac15b3f4bc5cf1db8a5f1cc0fd_5822

69. L-tryptophan transport in via proton symport, EC 2.A.3.1.-
   L-Tryptophan [extracellular] + H+ [extracellular] ⇌ L-Tryptophan [cytosol] + H+ [cytosol]
   Genes: a039c1ac15b3f4bc5cf1db8a5f1cc0fd_4907

70. Gly-Try ABC transporters, EC 3.A.1.5.-
   H2O [cytosol] + ATP [cytosol] + Gly-Tyr [extracellular] → ADP [cytosol] + Phosphate [cytosol] + H+ [cytosol] + Gly-Tyr [cytosol]
   Genes: a039c1ac15b3f4bc5cf1db8a5f1cc0fd_5012 and a039c1ac15b3f4bc5cf1db8a5f1cc0fd_3947

71. sulfate-transporting ATPase, EC 3.6.3.25
   H2O [cytosol] + ATP [cytosol] + Sulfate [extracellular] → ADP [cytosol] + Phosphate [cytosol] + Sulfate [cytosol] + H+ [cytosol]
   Genes: a039c1ac15b3f4bc5cf1db8a5f1cc0fd_5105 and a039c1ac15b3f4bc5cf1db8a5f1cc0fd_5954 and a039c1ac15b3f4bc5cf1db8a5f1cc0fd_3900 and a039c1ac15b3f4bc5cf1db8a5f1cc0fd_5705

72. sulfate transport in via proton symport, EC 2.A.53.-.-
   Sulfate [extracellular] + H+ [extracellular] ⇌ Sulfate [cytosol] + H+ [cytosol]
   Genes: a039c1ac15b3f4bc5cf1db8a5f1cc0fd_1599

73. Proton sodium antiport
   H+ [cytosol] + Na+ [extracellular] ⇌ H+ [extracellular] + Na+ [cytosol]
   Genes: a039c1ac15b3f4bc5cf1db8a5f1cc0fd_435 or a039c1ac15b3f4bc5cf1db8a5f1cc0fd_2529 or a039c1ac15b3f4bc5cf1db8a5f1cc0fd_1751 or a039c1ac15b3f4bc5cf1db8a5f1cc0fd_6491 or a039c1ac15b3f4bc5cf1db8a5f1cc0fd_2955 or a039c1ac15b3f4bc5cf1db8a5f1cc0fd_1117 or a039c1ac15b3f4bc5cf1db8a5f1cc0fd_1883 or a039c1ac15b3f4bc5cf1db8a5f1cc0fd_6196 or a039c1ac15b3f4bc5cf1db8a5f1cc0fd_5366

74. Glycine betaine transport via proton symport, reversible, EC 2.A.1.6.-
   H+ [extracellular] + BET [extracellular] ⇌ H+ [cytosol] + BET [cytosol]
   Genes: a039c1ac15b3f4bc5cf1db8a5f1cc0fd_1027

75. manganese transport in via proton symport, EC 2.A.55.-.-
   Mn2+ [extracellular] + H+ [extracellular] → Mn2+ [cytosol] + H+ [cytosol]
   Genes: a039c1ac15b3f4bc5cf1db8a5f1cc0fd_766

76. L-methionine S-oxide transport via ABC system
   H2O [cytosol] + ATP [cytosol] + L-Methionine S-oxide [extracellular] → ADP [cytosol] + Phosphate [cytosol] + H+ [cytosol] + L-Methionine S-oxide [cytosol]
   Genes: a039c1ac15b3f4bc5cf1db8a5f1cc0fd_2532 and a039c1ac15b3f4bc5cf1db8a5f1cc0fd_256

77. oligopeptide-transporting ATPase, EC 3.6.3.23, 3.A.1.5.-
   H2O [cytosol] + ATP [cytosol] + Ala-Leu [extracellular] → ADP [cytosol] + Phosphate [cytosol] + H+ [cytosol] + Ala-Leu [cytosol]
   Genes: a039c1ac15b3f4bc5cf1db8a5f1cc0fd_5012 and a039c1ac15b3f4bc5cf1db8a5f1cc0fd_3947

78. cysteate transport via ABC system
   H2O [cytosol] + ATP [cytosol] + L-Cysteate [extracellular] → ADP [cytosol] + Phosphate [cytosol] + H+ [cytosol] + L-Cysteate [cytosol]
   Genes: a039c1ac15b3f4bc5cf1db8a5f1cc0fd_3226

79. oligopeptide-transporting ATPase, EC 3.6.3.23
   H2O [cytosol] + ATP [cytosol] + gly-asp-L [extracellular] → ADP [cytosol] + Phosphate [cytosol] + H+ [cytosol] + gly-asp-L [cytosol]
   Genes: a039c1ac15b3f4bc5cf1db8a5f1cc0fd_5012 and a039c1ac15b3f4bc5cf1db8a5f1cc0fd_3947

80. D-glucose transport via PEP:Pyr PTS
   D-Glucose [extracellular] + Phosphoenolpyruvate [cytosol] → Pyruvate [cytosol] + D-glucose-6-phosphate [cytosol]
   Genes: a039c1ac15b3f4bc5cf1db8a5f1cc0fd_1959 and a039c1ac15b3f4bc5cf1db8a5f1cc0fd_4212 and a039c1ac15b3f4bc5cf1db8a5f1cc0fd_602 and a039c1ac15b3f4bc5cf1db8a5f1cc0fd_4

81. phosphate transport in/out via three Na+ symporter, EC 2.A.58.-.-
   Phosphate [extracellular] + 3 Na+ [extracellular] → Phosphate [cytosol] + 3 Na+ [cytosol]
   Genes: a039c1ac15b3f4bc5cf1db8a5f1cc0fd_996

82. MOPS transport via ABC system
   H2O [cytosol] + ATP [cytosol] + MOPS [extracellular] → ADP [cytosol] + Phosphate [cytosol] + H+ [cytosol] + MOPS [cytosol]
   Genes: a039c1ac15b3f4bc5cf1db8a5f1cc0fd_3226

83. monosaccharide-transporting ATPase, EC 3.6.3.17
   H2O [cytosol] + ATP [cytosol] + D-Ribose [extracellular] → ADP [cytosol] + Phosphate [cytosol] + H+ [cytosol] + D-Ribose [cytosol]
   Genes: a039c1ac15b3f4bc5cf1db8a5f1cc0fd_1844 and a039c1ac15b3f4bc5cf1db8a5f1cc0fd_2059 and a039c1ac15b3f4bc5cf1db8a5f1cc0fd_2319 and a039c1ac15b3f4bc5cf1db8a5f1cc0fd_1606

84. Hypoxanthine ion-coupled transport
   H+ [extracellular] + HYXN [extracellular] ⇌ H+ [cytosol] + HYXN [cytosol]
   Genes: a039c1ac15b3f4bc5cf1db8a5f1cc0fd_6092

85. sulfoacetate transport via ABC system
   H2O [cytosol] + ATP [cytosol] + Sulfoacetate [extracellular] → ADP [cytosol] + Phosphate [cytosol] + H+ [cytosol] + Sulfoacetate [cytosol]
   Genes: a039c1ac15b3f4bc5cf1db8a5f1cc0fd_3226

86. Dipeptide transport via ABC system (gly-pro-L), EC 3.A.1.5.-
   H2O [cytosol] + ATP [cytosol] + gly-pro-L [extracellular] → ADP [cytosol] + Phosphate [cytosol] + H+ [cytosol] + gly-pro-L [cytosol]
   Genes: a039c1ac15b3f4bc5cf1db8a5f1cc0fd_5012 and a039c1ac15b3f4bc5cf1db8a5f1cc0fd_3947

87. magnesium transport in/out via permease (no H+), EC 1.A.35.-.-
   Mg [cytosol] ⇌ Mg [extracellular]
   Genes: a039c1ac15b3f4bc5cf1db8a5f1cc0fd_709 or a039c1ac15b3f4bc5cf1db8a5f1cc0fd_6007

88. Gly-Leu ABC transporters, EC 3.A.1.5.-
   H2O [cytosol] + ATP [cytosol] + Gly-Leu [extracellular] → ADP [cytosol] + Phosphate [cytosol] + H+ [cytosol] + Gly-Leu [cytosol]
   Genes: a039c1ac15b3f4bc5cf1db8a5f1cc0fd_5012 and a039c1ac15b3f4bc5cf1db8a5f1cc0fd_3947

89. nonpolar-amino-acid-transporting ATPase, EC 3.6.3.22
   H2O [cytosol] + ATP [cytosol] + L-Isoleucine [extracellular] → ADP [cytosol] + Phosphate [cytosol] + H+ [cytosol] + L-Isoleucine [cytosol]
   Genes: a039c1ac15b3f4bc5cf1db8a5f1cc0fd_3697 and a039c1ac15b3f4bc5cf1db8a5f1cc0fd_3817 and a039c1ac15b3f4bc5cf1db8a5f1cc0fd_4487 and a039c1ac15b3f4bc5cf1db8a5f1cc0fd_5429 and a039c1ac15b3f4bc5cf1db8a5f1cc0fd_5457

90. Biotin ABC transporter
   H2O [cytosol] + ATP [cytosol] + BIOT [extracellular] → ADP [cytosol] + Phosphate [cytosol] + H+ [cytosol] + BIOT [cytosol]
   Genes: a039c1ac15b3f4bc5cf1db8a5f1cc0fd_802

91. Vitamin ABC transport
   H2O [cytosol] + ATP [cytosol] + Vitamin B12 [extracellular] → ADP [cytosol] + Phosphate [cytosol] + H+ [cytosol] + Vitamin B12 [cytosol]
   Genes: a039c1ac15b3f4bc5cf1db8a5f1cc0fd_5641 and a039c1ac15b3f4bc5cf1db8a5f1cc0fd_4298 and a039c1ac15b3f4bc5cf1db8a5f1cc0fd_532 and a039c1ac15b3f4bc5cf1db8a5f1cc0fd_491 and a039c1ac15b3f4bc5cf1db8a5f1cc0fd_630

92. Dipeptide transport via ABC system (gly-glu)
   H2O [cytosol] + ATP [cytosol] + gly-glu-L [extracellular] → ADP [cytosol] + Phosphate [cytosol] + H+ [cytosol] + gly-glu-L [cytosol]
   Genes: a039c1ac15b3f4bc5cf1db8a5f1cc0fd_5012 and a039c1ac15b3f4bc5cf1db8a5f1cc0fd_3947

93. methanesulfonate transport via ABC system
   H2O [cytosol] + ATP [cytosol] + methanesulfonate [extracellular] → ADP [cytosol] + Phosphate [cytosol] + H+ [cytosol] + methanesulfonate [cytosol]
   Genes: a039c1ac15b3f4bc5cf1db8a5f1cc0fd_3226

94. oligopeptide-transporting ATPase, EC 3.6.3.23, 3.A.1.5.-
   H2O [cytosol] + ATP [cytosol] + Ala-Gln [extracellular] → ADP [cytosol] + Phosphate [cytosol] + H+ [cytosol] + Ala-Gln [cytosol]
   Genes: a039c1ac15b3f4bc5cf1db8a5f1cc0fd_5012 and a039c1ac15b3f4bc5cf1db8a5f1cc0fd_3947

95. Uracil permease, EC 2.A.40.-.-
   H+ [extracellular] + Uracil [extracellular] ⇌ H+ [cytosol] + Uracil [cytosol]
   Genes: a039c1ac15b3f4bc5cf1db8a5f1cc0fd_3468 or a039c1ac15b3f4bc5cf1db8a5f1cc0fd_5654 or a039c1ac15b3f4bc5cf1db8a5f1cc0fd_2010 or a039c1ac15b3f4bc5cf1db8a5f1cc0fd_2899

96. ATP phosphohydrolase (polar-amino-acid-importing), EC 3.6.3.21, 7.4.2.1
   H2O [cytosol] + ATP [cytosol] + L-Glutamine [extracellular] → ADP [cytosol] + Phosphate [cytosol] + L-Glutamine [cytosol] + H+ [cytosol]
   Genes: a039c1ac15b3f4bc5cf1db8a5f1cc0fd_4060

97. Dipeptide transport via ABC system (met-ala), EC 3.A.1.5.-
   H2O [cytosol] + ATP [cytosol] + met-L-ala-L [extracellular] → ADP [cytosol] + Phosphate [cytosol] + H+ [cytosol] + met-L-ala-L [cytosol]
   Genes: a039c1ac15b3f4bc5cf1db8a5f1cc0fd_5012 and a039c1ac15b3f4bc5cf1db8a5f1cc0fd_3947

98. nonpolar-amino-acid-transporting ATPase, EC 3.6.3.22
   H2O [cytosol] + ATP [cytosol] + L-Valine [extracellular] → ADP [cytosol] + Phosphate [cytosol] + H+ [cytosol] + L-Valine [cytosol]
   Genes: a039c1ac15b3f4bc5cf1db8a5f1cc0fd_3697 and a039c1ac15b3f4bc5cf1db8a5f1cc0fd_3817 and a039c1ac15b3f4bc5cf1db8a5f1cc0fd_4487 and a039c1ac15b3f4bc5cf1db8a5f1cc0fd_5429 and a039c1ac15b3f4bc5cf1db8a5f1cc0fd_5457

99. Dipeptide transport via ABC system (gly-asn), EC 3.A.1.5.-
   H2O [cytosol] + ATP [cytosol] + gly-asn-L [extracellular] → ADP [cytosol] + Phosphate [cytosol] + H+ [cytosol] + gly-asn-L [cytosol]
   Genes: a039c1ac15b3f4bc5cf1db8a5f1cc0fd_5012 and a039c1ac15b3f4bc5cf1db8a5f1cc0fd_3947

100. oligopeptide-transporting ATPase, EC 3.6.3.23, 3.A.1.5.-
   H2O [cytosol] + ATP [cytosol] + Ala-His [extracellular] → ADP [cytosol] + Phosphate [cytosol] + H+ [cytosol] + Ala-His [cytosol]
   Genes: a039c1ac15b3f4bc5cf1db8a5f1cc0fd_5012 and a039c1ac15b3f4bc5cf1db8a5f1cc0fd_3947

101. D-Glucose-ABC transport, EC 7.5.2.-
   H2O [cytosol] + ATP [cytosol] + D-Glucose [extracellular] → ADP [cytosol] + Phosphate [cytosol] + D-Glucose [cytosol] + H+ [cytosol]
   Genes: a039c1ac15b3f4bc5cf1db8a5f1cc0fd_5453

102. adenine transport in via proton symport
   H+ [extracellular] + Adenine [extracellular] ⇌ H+ [cytosol] + Adenine [cytosol]
   Genes: a039c1ac15b3f4bc5cf1db8a5f1cc0fd_2410

103. Nitrate reductase cytochrome-c type (2 protons translocated)
   2 H+ [extracellular] + Nitrate [cytosol] + 2 Cytochrome c2+ [cytosol] → H2O [cytosol] + Nitrite [cytosol] + 2 Cytochrome c3+ [cytosol]
   Genes: a039c1ac15b3f4bc5cf1db8a5f1cc0fd_3072

104. ATP phosphohydrolase (disaccharide-importing), EC 3.6.3.18
   H2O [cytosol] + ATP [cytosol] + Sucrose [extracellular] → ADP [cytosol] + Phosphate [cytosol] + H+ [cytosol] + Sucrose [cytosol]
   Genes: a039c1ac15b3f4bc5cf1db8a5f1cc0fd_4718 and a039c1ac15b3f4bc5cf1db8a5f1cc0fd_5957 and a039c1ac15b3f4bc5cf1db8a5f1cc0fd_5456

105. 2-Aminoethylphosphonate transport via ABC system
   H2O [cytosol] + ATP [cytosol] + Ciliatine [extracellular] → ADP [cytosol] + Phosphate [cytosol] + H+ [cytosol] + Ciliatine [cytosol]
   Genes: a039c1ac15b3f4bc5cf1db8a5f1cc0fd_4405 and a039c1ac15b3f4bc5cf1db8a5f1cc0fd_5107

106. Adenosylcobalamin transport via ABC system (periplasm), EC 3.6.3.33
   H2O [cytosol] + ATP [cytosol] + Calomide [extracellular] → ADP [cytosol] + Phosphate [cytosol] + H+ [cytosol] + Calomide [cytosol]
   Genes: a039c1ac15b3f4bc5cf1db8a5f1cc0fd_5641 and a039c1ac15b3f4bc5cf1db8a5f1cc0fd_4298 and a039c1ac15b3f4bc5cf1db8a5f1cc0fd_532 and a039c1ac15b3f4bc5cf1db8a5f1cc0fd_491 and a039c1ac15b3f4bc5cf1db8a5f1cc0fd_630

107. D-alanyl-D-alanine (DalaDala) transport via ABC system (periplasm), EC 3.6.3.23
   H2O [cytosol] + ATP [cytosol] + Ala-Ala [extracellular] → ADP [cytosol] + Phosphate [cytosol] + H+ [cytosol] + Ala-Ala [cytosol]
   Genes: a039c1ac15b3f4bc5cf1db8a5f1cc0fd_4449 and a039c1ac15b3f4bc5cf1db8a5f1cc0fd_2239 and a039c1ac15b3f4bc5cf1db8a5f1cc0fd_1070

108. Fructose transport via PEP:Pyr PTS (f6p generating) (periplasm)
   Phosphoenolpyruvate [cytosol] + D-Fructose [extracellular] → Pyruvate [cytosol] + D-fructose-6-phosphate [cytosol]
   Genes: a039c1ac15b3f4bc5cf1db8a5f1cc0fd_5670 and a039c1ac15b3f4bc5cf1db8a5f1cc0fd_5043 and a039c1ac15b3f4bc5cf1db8a5f1cc0fd_4378 and a039c1ac15b3f4bc5cf1db8a5f1cc0fd_5671

109. D-sorbitol transport via PEP:Pyr PTS (periplasm)
   Phosphoenolpyruvate [cytosol] + Sorbitol [extracellular] → Pyruvate [cytosol] + D-mannitol-1-phosphate [cytosol]
   Genes: a039c1ac15b3f4bc5cf1db8a5f1cc0fd_150 and a039c1ac15b3f4bc5cf1db8a5f1cc0fd_2839

110. deoxyuridine transport in via proton symport (periplasm)
   H+ [extracellular] + Deoxyuridine [extracellular] ⇌ H+ [cytosol] + Deoxyuridine [cytosol]
   Genes: a039c1ac15b3f4bc5cf1db8a5f1cc0fd_2795

111. K(+)-importing ATPase, EC 3.6.3.10, 3.6.3.12, 7.2.2.d
   H2O [cytosol] + ATP [cytosol] + K+ [extracellular] → ADP [cytosol] + Phosphate [cytosol] + H+ [cytosol] + K+ [cytosol]
   Genes: a039c1ac15b3f4bc5cf1db8a5f1cc0fd_2576 and a039c1ac15b3f4bc5cf1db8a5f1cc0fd_2320 and a039c1ac15b3f4bc5cf1db8a5f1cc0fd_1403

112. Cob(1)alamin transport via ABC system (periplasm), EC 3.6.3.33
   H2O [cytosol] + ATP [cytosol] + Cbl [extracellular] → ADP [cytosol] + Phosphate [cytosol] + H+ [cytosol] + Cbl [cytosol]
   Genes: a039c1ac15b3f4bc5cf1db8a5f1cc0fd_532 and a039c1ac15b3f4bc5cf1db8a5f1cc0fd_4298 and a039c1ac15b3f4bc5cf1db8a5f1cc0fd_491 and a039c1ac15b3f4bc5cf1db8a5f1cc0fd_630 and a039c1ac15b3f4bc5cf1db8a5f1cc0fd_5641

113. deoxyinosine transport in via proton symport (periplasm)
   H+ [extracellular] + Deoxyinosine [extracellular] ⇌ H+ [cytosol] + Deoxyinosine [cytosol]
   Genes: a039c1ac15b3f4bc5cf1db8a5f1cc0fd_2795

114. deoxyguanosine transport in via proton symport (periplasm)
   H+ [extracellular] + Deoxyguanosine [extracellular] ⇌ H+ [cytosol] + Deoxyguanosine [cytosol]
   Genes: a039c1ac15b3f4bc5cf1db8a5f1cc0fd_2795

115. maltohexaose transport via ABC system (periplasm)
   H2O [cytosol] + ATP [cytosol] + Maltohexaose [extracellular] → ADP [cytosol] + Phosphate [cytosol] + H+ [cytosol] + Maltohexaose [cytosol]
   Genes: a039c1ac15b3f4bc5cf1db8a5f1cc0fd_4254

116. Nitrate reductase (Menaquinol-8) (periplasm)
   H+ [extracellular] + Nitrate [cytosol] + Menaquinol 8 [cytosol] → H2O [cytosol] + Nitrite [cytosol] + Menaquinone 8 [cytosol] + H+ [cytosol]
   Genes: a039c1ac15b3f4bc5cf1db8a5f1cc0fd_3072

117. Nitrate reductase (Ubiquinol-8) (periplasm), EC 1.7.99.4
   H+ [extracellular] + Nitrate [cytosol] + Ubiquinol-8 [cytosol] → H2O [cytosol] + Nitrite [cytosol] + Ubiquinone-8 [cytosol] + H+ [cytosol]
   Genes: a039c1ac15b3f4bc5cf1db8a5f1cc0fd_3072

118. arginine/ornithine antiporter (periplasm)
   L-Arginine [extracellular] + Ornithine [cytosol] ⇌ L-Arginine [cytosol] + Ornithine [extracellular]
   Genes: a039c1ac15b3f4bc5cf1db8a5f1cc0fd_529

119. Lysine/Cadaverine antiporter (periplasm)
   L-Lysine [extracellular] + H+ [extracellular] + Cadaverine [cytosol] ⇌ L-Lysine [cytosol] + H+ [cytosol] + Cadaverine [extracellular]
   Genes: a039c1ac15b3f4bc5cf1db8a5f1cc0fd_6023

120. enterochelin transport (secretion)
   H+ [extracellular] + Enterobactin [cytosol] ⇌ H+ [cytosol] + Enterobactin [extracellular]
   Genes: a039c1ac15b3f4bc5cf1db8a5f1cc0fd_2512

121. Methanethiol Transport
   MTTL [extracellular] ⇌ MTTL [cytosol]

122. H2Ot5
   H2O [extracellular] ⇌ H2O [cytosol]

123. Tetrathionate transport in via proton symport
   H+ [extracellular] + Tetrathionate [extracellular] ⇌ H+ [cytosol] + Tetrathionate [cytosol]

124. Nitrogen exchange, diffusion
   N2 [extracellular] → N2 [cytosol]

125. Methane Transport
   Methane [extracellular] ⇌ Methane [cytosol]

126. ATP phosphohydrolase (ferric-ion-transporting), EC 3.6.3.30, 7.2.2.e
   H2O [cytosol] + ATP [cytosol] + fe3 [extracellular] → ADP [cytosol] + Phosphate [cytosol] + H+ [cytosol] + fe3 [cytosol]

127. O2 transport via diffusion
   O2 [extracellular] → O2 [cytosol]

128. (R,R)-butanediol transport
   BDOH [cytosol] ⇌ BDOH [extracellular]

129. Methanol diffusion
   Methanol [extracellular] ⇌ Methanol [cytosol]

130. CO2 transporter via diffusion
   CO2 [extracellular] ⇌ CO2 [cytosol]

131. ethanol transport via diffusion (extracellular to periplasm)
   Ethanol [cytosol] ⇌ Ethanol [extracellular]

132. TrnRxn_cpd03662
   n-Butanol [cytosol] ⇌ n-Butanol [extracellular]

133. acetaldehyde transport via diffusion (extracellular to periplasm)
   Acetaldehyde [cytosol] ⇌ Acetaldehyde [extracellular]

134. nitric oxide transport via diffusion (extracellular to periplasm)
   NO [cytosol] ⇌ NO [extracellular]

135. hydrogen transport via diffusion (extracellular to periplasm)
   H2 [cytosol] ⇌ H2 [extracellular]

136. nitrious oxide transport via diffusion (extracellular to periplasm)
   Nitrous oxide [cytosol] ⇌ Nitrous oxide [extracellular]

137. D-lactate transport via proton symport (periplasm)
   H+ [extracellular] + D-Lactate [extracellular] ⇌ H+ [cytosol] + D-Lactate [cytosol]

138. (R)-Propane-1,2-diol transport via diffusion (extracellular to periplasm)
   (R)-1,2-Propanediol [cytosol] ⇌ (R)-1,2-Propanediol [extracellular]

139. Dimethyl sulfide transport via diffusion (extracellular to periplasm)
   Methyl sulfide [cytosol] ⇌ Methyl sulfide [extracellular]

140. h2s transport (periplasm)
   H2S [cytosol] ⇌ H2S [extracellular]

141. sulfite transport via diffusion (extracellular to periplasm)
   Sulfite [cytosol] ⇌ Sulfite [extracellular]

142. CO transporter via diffusion
   CO [cytosol] → CO [extracellular]

143. copper uptake
   Cu2+ [extracellular] → Cu2+ [cytosol]

144. Biotin uptake
   H+ [extracellular] + BIOT [extracellular] → H+ [cytosol] + BIOT [cytosol]

145. vitamin B6 transport (Plasma membrane)
   Pyridoxol [extracellular] → Pyridoxol [cytosol]

146. phosphate Na+ symporter
   Phosphate [extracellular] + Na+ [extracellular] → Phosphate [cytosol] + Na+ [cytosol]

147. 4-Aminobenzoate mitochondrial transport via symport
   H+ [extracellular] + ABEE [extracellular] → H+ [cytosol] + ABEE [cytosol]

148. rxn11324
   H+ [extracellular] + Cysteine [extracellular] → H+ [cytosol] + L-Cysteine [cytosol]

149. Nicotinate transport (Plasma membrane)
   Niacin [extracellular] → Niacin [cytosol]

150. folate transport via proton simport
   H+ [extracellular] + Folate [extracellular] → H+ [cytosol] + Folate [cytosol]

151. iron (II) transport via ABC system
   H2O [cytosol] + ATP [cytosol] + Fe2+ [extracellular] → ADP [cytosol] + Phosphate [cytosol] + H+ [cytosol] + Fe2+ [cytosol]
   Genes: a039c1ac15b3f4bc5cf1db8a5f1cc0fd_3442

152. iron (II) transport via diffusion (extracellular to periplasm)
   Fe2+ [cytosol] ⇌ Fe2+ [extracellular]
   Genes: a039c1ac15b3f4bc5cf1db8a5f1cc0fd_3442 or a039c1ac15b3f4bc5cf1db8a5f1cc0fd_439

153. zinc transport via ABC system, EC 3.A.1.15.-, 7.2.2.s
   H2O [cytosol] + ATP [cytosol] + Zn2+ [extracellular] → ADP [cytosol] + Phosphate [cytosol] + Zn2+ [cytosol] + H+ [cytosol]
   Genes: a039c1ac15b3f4bc5cf1db8a5f1cc0fd_3230 and a039c1ac15b3f4bc5cf1db8a5f1cc0fd_2104 and a039c1ac15b3f4bc5cf1db8a5f1cc0fd_1122

154. Zn2+-exporting ATPase, EC 3.6.3.5, 7.2.2.j
   H2O [cytosol] + ATP [cytosol] + Zn2+ [cytosol] ⇌ ADP [cytosol] + Phosphate [cytosol] + Zn2+ [extracellular] + H+ [cytosol]
   Genes: a039c1ac15b3f4bc5cf1db8a5f1cc0fd_26

155. Zn2+:proton symport
   Zn2+ [extracellular] + H+ [extracellular] → Zn2+ [cytosol] + H+ [cytosol]
   Genes: a039c1ac15b3f4bc5cf1db8a5f1cc0fd_2311 and (a039c1ac15b3f4bc5cf1db8a5f1cc0fd_3675 or a039c1ac15b3f4bc5cf1db8a5f1cc0fd_1847) and a039c1ac15b3f4bc5cf1db8a5f1cc0fd_2305

156. formate transport in via proton symport
   Formate [extracellular] + H+ [extracellular] ⇌ Formate [cytosol] + H+ [cytosol]
   Genes: a039c1ac15b3f4bc5cf1db8a5f1cc0fd_6060 or a039c1ac15b3f4bc5cf1db8a5f1cc0fd_2267

157. TRANS-RXN-213.ce
   Formate [cytosol] + Oxalate [extracellular] ⇌ Formate [extracellular] + Oxalate [cytosol]
   Genes: a039c1ac15b3f4bc5cf1db8a5f1cc0fd_2717

158. Cobalt-ABC transport
   H2O [cytosol] + ATP [cytosol] + Co2+ [extracellular] → ADP [cytosol] + Phosphate [cytosol] + H+ [cytosol] + Co2+ [cytosol]
   Genes: a039c1ac15b3f4bc5cf1db8a5f1cc0fd_2272 and a039c1ac15b3f4bc5cf1db8a5f1cc0fd_1197 and a039c1ac15b3f4bc5cf1db8a5f1cc0fd_1758 and a039c1ac15b3f4bc5cf1db8a5f1cc0fd_1353

159. cobalt (Co+2) transport via diffusion (extracellular to periplasm)
   Co2+ [cytosol] ⇌ Co2+ [extracellular]
   Genes: a039c1ac15b3f4bc5cf1db8a5f1cc0fd_709

160. thiosulfate transport via ABC system, EC 3.6.3.25, 7.3.2.d
   H2O [cytosol] + ATP [cytosol] + H2S2O3 [extracellular] → ADP [cytosol] + Phosphate [cytosol] + H+ [cytosol] + H2S2O3 [cytosol]
   Genes: a039c1ac15b3f4bc5cf1db8a5f1cc0fd_3900 and a039c1ac15b3f4bc5cf1db8a5f1cc0fd_5705

161. thiosulfate transport via diffusion (extracellular to periplasm)
   H2S2O3 [cytosol] ⇌ H2S2O3 [extracellular]

162. Chloride/proton antiport
   H+ [extracellular] + 2 Cl- [cytosol] → H+ [cytosol] + 2 Cl- [extracellular]
   Genes: a039c1ac15b3f4bc5cf1db8a5f1cc0fd_920

163. chloride (Cl-1) transport via diffusion (extracellular to periplasm)
   Cl- [extracellular] ⇌ Cl- [cytosol]
   Genes: a039c1ac15b3f4bc5cf1db8a5f1cc0fd_3160